Path2Models BMID000000141454: Lipoic acid metabolism
Organism: Kitasatospora setae (strain ATCC 33774 / DSM 43861 / JCM 3304 / KCC A-0304 / NBRC 14216 / KM-6054)
4 reactions and 2 genes.
The model assigns no subsystems; reactions are grouped by the KEGG pathway of their KEGG reaction, so a group may be only a fragment of its pathway. Arrows are two-way because the pipeline did not curate directions.

reaction | equation | compartment | EC | gene rule | PMID
protein N6-(octanoyl)lysine:sulfur sulfurtransferase | 2 5'-deoxyadenosine + 2 L-methionine zwitterion + a [lipoyl-carrier protein] N6-lipoyl-L-lysine ⇌ 2 S-adenosyl-L-methionine + Protein N6-(octanoyl)lysine + 2 a sulfur acceptor | intracellular | 2.8.1.8 | KSE_22270 | -
octanoyl-[acp]:protein N6-octanoyltransferase | apoprotein + octanoyl-[acyl-carrier protein] ⇌ Protein N6-(octanoyl)lysine + holo-[acyl-carrier protein] | intracellular | 2.3.1.181 | KSE_22260 | -
lipoyl-[acp]:protein N6-lipoyltransferase | holo-[acyl-carrier protein] + a [lipoyl-carrier protein] N6-lipoyl-L-lysine ⇌ Lipoyl-[acp] + apoprotein | intracellular | 2.3.1.181 | KSE_22260 | -
octanoyl-[acp]:sulfur sulfurtransferase | 2 5'-deoxyadenosine + 2 L-methionine zwitterion + Lipoyl-[acp] ⇌ 2 S-adenosyl-L-methionine + 2 a sulfur acceptor + octanoyl-[acyl-carrier protein] | intracellular | 2.8.1.8 | KSE_22270 | -

Genes: KSE_22270, KSE_22260